Gut microbiome atlas model msp_1234: Streptomycin biosynthesis
Organism: Parvimonas micra (metagenomic species pangenome msp_1234)
3 reactions.
The model file names no subsystems; reactions are grouped by the subsystem or pathway that their identifiers have in BiGG, VMH, KEGG or MetaCyc, so a group may be only a fragment of its pathway.

1. myo-Inositol:NAD+ 2-oxidoreductase (rxn00879), EC 1.1.1.18
   NADH + H+ + 2-Inosose -> NAD + L-Inositol  (cytosol)

2. 1D-myo-Inositol 3-phosphate phosphahydrolase (rxn00883), EC 3.1.3.25
   H2O + Inositol 3-phosphate -> Phosphate + H+ + L-Inositol  (cytosol)

3. dTTP:alpha-D-glucose-1-phosphate thymidylyltransferase (rxn01675), EC 2.7.7.24, 2.7.7.33
   Glucose-1-phosphate + TTP <-> PPi + dTDPglucose  (cytosol)